Terpenoid backbone biosynthesis in Companilactobacillus kimchiensis
Subsystem of Lactobacillus kimchiensis strain DSM 24716 (Tjmoutinho/Lactobacillus), a genome-scale metabolic model of Companilactobacillus kimchiensis. It holds 9 reactions and 8 genes.
The model file names no subsystems; reactions are grouped by the subsystem or pathway that their identifiers have in BiGG, VMH, KEGG or MetaCyc, so a group may be only a fragment of its pathway.

reaction | equation | compartment | EC | gene rule | PMID
rxn01607_c: ATP:(R)-mevalonate 5-phosphotransferase | ATP + Mevalonic acid ⇌ ADP + H+ + 5-phosphomevalonate | cytosol | 2.7.1.36 | 993692_._3_._peg_._989 or 993692_._3_._peg_._2028 | -
rxn02322_c: ATP:(R)-5-phosphomevalonate phosphotransferase | ATP + H+ + 5-phosphomevalonate ⇌ ADP + 5-diphosphomevalonate | cytosol | 2.7.4.2 | 993692_._3_._peg_._987 | -
rxn00829_c: ATP:(R)-5-diphosphomevalonate carboxy-lyase (adding ATP; isopentenyl-diphosphate-forming) | ATP + 5-diphosphomevalonate → ADP + Phosphate + CO2 + Isopentenyldiphosphate | cytosol | 4.1.1.33 | 993692_._3_._peg_._988 | -
rxn00830_c: Isopentenyl-diphosphate delta3-delta2-isomerase | Isopentenyldiphosphate ⇌ DMAPP | cytosol | 5.3.3.2 | 993692_._3_._peg_._986 | -
rxn01213_c: Dimethylallyl-diphosphate:isopentenyl-diphosphate | Isopentenyldiphosphate + DMAPP → PPi + H+ + Geranyldiphosphate | cytosol | 2.5.1.1 | 993692_._3_._peg_._1730 | -
rxn01466_c: Geranyl-diphosphate:isopentenyl-diphosphate geranyltrans-transferase | Isopentenyldiphosphate + Geranyldiphosphate → PPi + H+ + Farnesyldiphosphate | cytosol | 2.5.1.10 | 993692_._3_._peg_._1730 or 993692_._3_._peg_._1730 | -
rxn09345_c: Undecaprenyl diphosphate synthase | 8 Isopentenyldiphosphate + Farnesyldiphosphate ⇌ 8 PPi + 8 H+ + Bactoprenyl diphosphate | cytosol | 2.5.1.31 | 993692_._3_._peg_._279 | -
rxn13477_c: (2E,6E)-farnesyl-diphosphate:isopentenyl-diphosphate farnesyltranstransferase (adding 3 isopentenyl units) | 3 Isopentenyldiphosphate + Farnesyldiphosphate → 3 PPi + 3 H+ + all-trans-Hexaprenyl diphosphate | cytosol | 2.5.1.83 | - | -
rxn01500_c: (R)-Mevalonate:NAD+ oxidoreductase (CoA-acetylating) | 2 NAD + CoA + Mevalonic acid ⇌ 2 NADH + 2 H+ + HMG-CoA | cytosol | 1.1.1.88 | 993692_._3_._peg_._1585 | -

Genes: 993692_._3_._peg_._986, 993692_._3_._peg_._988, 993692_._3_._peg_._989, 993692_._3_._peg_._2028, 993692_._3_._peg_._1585, 993692_._3_._peg_._1730, 993692_._3_._peg_._987, 993692_._3_._peg_._279